One subsystem of OptFlux repository model iAF692, a genome-scale metabolic model of an organism that the file does not name: 2 reactions.
The model file names no subsystems; reactions are grouped by the subsystem or pathway that their identifiers have in BiGG, VMH, KEGG or MetaCyc, so a group may be only a fragment of its pathway.

- 5 6-dihydrouracil + H2O => N-Carbamoyl-beta-alanine + H+ in the cytosol. dihydropyrimidinase 5 6-dihydrouracil (EC 3.5.2.2), no gene assigned.
- 5 6-Dihydrothymine + H2O => 3-Ureidoisobutyrate + H+ in the cytosol. dihydropyrimidinase dihydrothymine (EC 3.5.2.2), no gene assigned.

Subsystem: Pyrimidine catabolism